Path2Models BMID000000141790: Butirosin and neomycin biosynthesis
Organism: Halomicrobium mukohataei (strain ATCC 700874 / DSM 12286 / JCM 9738 / NCIMB 13541)
3 reactions and 6 genes.
The model assigns no subsystems; reactions are grouped by the KEGG pathway of their KEGG reaction, so a group may be only a fragment of its pathway. Arrows are two-way because the pipeline did not curate directions.

1. ATP:D-glucose 6-phosphotransferase (MNXR2720_i), EC 2.7.1.1, 2.7.1.2
   H(+) + beta-D-glucose 6-phosphate(2-) + ADP ⇌ ATP + D-glucopyranose  (intracellular)
   Genes: HMUK_RS09885 [Hmuk_2058] or HMUK_RS12125 [Hmuk_2511]

2. FMNH2:NAD+ oxidoreductase (MNXR55427_i), EC 1.5.1.-, 1.5.1.29, 1.5.1.39, 1.5.1.41, 1.5.1.42
   2 H(+) + NADH(2-) + flavin mononucleotide ⇌ FMNH2 + NAD(+)  (intracellular)
   Genes: MetaCyc_GCKD_698_MONOMER or MetaCyc_GCKD_1649_MONOMER

3. FMNH2:NADP+ oxidoreductase (MNXR55424_i), EC 1.5.1.-, 1.5.1.29, 1.5.1.38, 1.5.1.39
   2 H(+) + flavin mononucleotide + NADPH ⇌ FMNH2 + NADP(+)  (intracellular)
   Genes: MetaCyc_GCKD_1171_MONOMER or MetaCyc_GCKD_2242_MONOMER